A KEGG organism pathway
Organism: Nitrosomonas sp. Is79A3 (Prokaryotes > Bacteria > Betaproteobacteria > Nitrosomonas)
Genes are placed on KEGG's reference pathway by orthology. The organism may not use every step.
Only part of this genome's gene assignments is listed here.

Reactions
  L-Leucine <=> 4-Methyl-2-oxopentanoate. L-Leucine + 2-Oxoglutarate <=> 4-Methyl-2-oxopentanoate + L-Glutamate (R01090, EC 2.6.1.42). Catalysed by branched-chain amino acid aminotransferase: Nit79A3_1886.
  Enzyme N6-(dihydrolipoyl)lysine => Enzyme N6-(lipoyl)lysine. Enzyme N6-(dihydrolipoyl)lysine + NAD+ <=> Enzyme N6-(lipoyl)lysine + NADH + H+ (R07618, EC 1.8.1.4). Catalysed by dihydrolipoyl dehydrogenase: Nit79A3_1949, Nit79A3_3046, Nit79A3_3071.
  3-Methylbutanoyl-CoA => 3-Methylcrotonyl-CoA. 3-Methylbutanoyl-CoA + FAD <=> 3-Methylcrotonyl-CoA + FADH2 (R04095, EC 1.3.8.7). Catalysed by acyl-CoA dehydrogenase: Nit79A3_1643.
  (S)-2-Methylbutanoyl-CoA => 2-Methylbut-2-enoyl-CoA. (S)-2-Methylbutanoyl-CoA + Acceptor <=> 2-Methylbut-2-enoyl-CoA + Reduced acceptor (R03172, EC 1.3.8.7). Catalysed by acyl-CoA dehydrogenase: Nit79A3_1643.
  2-Methylacetoacetyl-CoA => Propanoyl-CoA + Acetyl-CoA. Propanoyl-CoA + Acetyl-CoA <=> CoA + 2-Methylacetoacetyl-CoA (R00927, EC 2.3.1.16). Catalysed by acetyl-CoA acyltransferase: Nit79A3_2980.
  Acetyl-CoA <=> Acetoacetyl-CoA. 2 Acetyl-CoA <=> CoA + Acetoacetyl-CoA (R00238, EC 2.3.1.16, 2.3.1.9). Catalysed by acetyl-CoA C-acetyltransferase: Nit79A3_0365; acetyl-CoA acyltransferase: Nit79A3_2980.
  2-Methylpropanoyl-CoA => 2-Methylprop-2-enoyl-CoA. 2-Methylpropanoyl-CoA + Acceptor <=> 2-Methylprop-2-enoyl-CoA + Reduced acceptor (R02661, EC 1.3.8.7). Catalysed by acyl-CoA dehydrogenase: Nit79A3_1643.
  L-Valine <=> 3-Methyl-2-oxobutanoic acid. L-Valine + 2-Oxoglutarate <=> 3-Methyl-2-oxobutanoic acid + L-Glutamate (R01214, EC 2.6.1.42). Catalysed by branched-chain amino acid aminotransferase: Nit79A3_1886.
  L-Isoleucine <=> (S)-3-Methyl-2-oxopentanoic acid. L-Isoleucine + 2-Oxoglutarate <=> (S)-3-Methyl-2-oxopentanoic acid + L-Glutamate (R02199, EC 2.6.1.42). Catalysed by branched-chain amino acid aminotransferase: Nit79A3_1886.

The pathway described above: Valine, leucine and isoleucine degradation - Nitrosomonas sp. Is79A3
KEGG pathway nii00280
Class: Metabolism > Amino acid metabolism
